Pyrimidine catabolism in Pseudomonas aeruginosa XMG
Subsystem of AGORA2 Pseudomonas aeruginosa XMG, a genome-scale metabolic model of Pseudomonas aeruginosa XMG, version 2.01. It holds 19 reactions and 20 genes.
Reactions are grouped by the subsystem they have in other AGORA2 strains.

reaction | equation | compartment | EC | gene rule | PMID
2DOHMC5DPT: ATP:2-deoxy-5-hydroxymethylcytidine-5-diphosphate phosphotransferase | 2-Deoxy-5-hydroxymethylcytidine-5-diphosphate + ATP <-> 2-Deoxy-5-hydroxymethylcytidine-5-triphosphate + ADP | cytoplasm | - | WP_003092811.1 | -
CSND: Cytosine Deaminase | cytosine + H2O + H+ -> Ammonium + uracil | cytoplasm | 3.5.4.1 | WP_003084657.1 or W9W_RS0106310 | -
DHPM1: Dihydropyrimidinase (5, 6-Dihydrouracil) | 5,6-dihydrouracil + H2O -> N-carbamoyl-beta-alaninate + H+ | cytoplasm | 3.5.2.2 | W9W_RS0106290 or WP_017001576.1 or W9W_RS0125470 or W9W_RS0100165 | -
UPPN: B-Ureidopropionase | N-carbamoyl-beta-alaninate + H2O + 2 H+ -> beta-alanine + CO2 + Ammonium | cytoplasm | 3.5.1.6 | W9W_RS0106275 | -
DHPM2: Dihydropyrimidinase (Dihydrothymine) | 5,6-dihydrothymine + H2O -> 3-Ureidoisobutyrate + H+ | cytoplasm | 3.5.2.2 | W9W_RS0106290 or WP_017001576.1 or W9W_RS0125470 or W9W_RS0100165 | -
BUP2: Beta-Ureidopropionase (D-3-Amino-Isobutanoate Forming) | 3-Ureidoisobutyrate + H2O + 2 H+ -> D-3-Amino-isobutanoate + CO2 + Ammonium | cytoplasm | - | W9W_RS0106275 | -
DURAD2: Dihydrothymin Dehydrogenase (NADP) | 5,6-dihydrothymine + NADP+ <-> H+ + NADPH + Thymine | cytoplasm | 1.3.1.2 | W9W_RS0106300 | -
TMDPP: Thymidine Phosphorylase | phosphate + Thymidine <-> 2-Deoxy-D-ribose 1-phosphate + Thymine | cytoplasm | 2.4.2.2, 2.4.2.4 | W9W_RS0116940 | -
DURADi: dihydrouracil dehydrogenase (NADP) irreversible | 5,6-dihydrouracil + NADP+ -> H+ + NADPH + uracil | cytoplasm | - | W9W_RS0106300 | -
DUTPDP: DUTP Diphosphatase | dUTP + H2O -> dUMP + H+ + Diphosphate | cytoplasm | 3.6.1.-, 3.6.1.23, 3.6.1.9 | WP_003098293.1 or W9W_RS0111715 or WP_003113476.1 or W9W_RS0102240 | -
NTD1: 5-Nucleotidase (dUMP) | dUMP + H2O -> Deoxyuridine + phosphate | cytoplasm | 3.1.3.5, 3.1.3.89 | WP_003106611.1 or W9W_RS0119480 | -
MCSNAH1r: 5-Methylcytosine aminohydrolase | 5-Methylcytosine + H2O + H+ -> Ammonium + Thymine | cytoplasm | 3.5.4.1 | WP_003084657.1 or W9W_RS0106310 | -
NTD3: 5-Nucleotidase (dCMP) | dCMP + H2O -> Deoxycytidine + phosphate | cytoplasm | 3.1.3.5, 3.1.3.89 | WP_003106611.1 | -
DCYTD: Deoxycytidine Deaminase | Deoxycytidine + H2O + H+ -> Deoxyuridine + Ammonium | cytoplasm | 3.5.4.5 | W9W_RS0120645 | -
NTD4: 5-Nucleotidase (CMP) | CMP + H2O -> Cytidine + phosphate | cytoplasm | 3.1.3.5, 3.1.3.91 | WP_003106611.1 | -
CYTD: Cytidine Deaminase | Cytidine + H2O + H+ -> Ammonium + Uridine | cytoplasm | 3.5.4.5 | W9W_RS0120645 | -
NTD5: 5-Nucleotidase (dTMP) | dTMP + H2O -> phosphate + Thymidine | cytoplasm | 3.1.3.35, 3.1.3.5, 3.1.3.89 | WP_003106611.1 | -
UP4GH: P1,P4-Bis(5-nucleosyl)-tetraphosphate nucleotidohydrolase | H2O + P1,P4-Bis(5-uridyl) tetraphosphate; UppppU <-> 2 H+ + UMP + UTP | cytoplasm | 3.6.1.17 | W9W_RS0112485 or W9W_RS0102870 or W9W_RS0123660 | -
NTD2: 5-Nucleotidase (UMP) | H2O + UMP -> phosphate + Uridine | cytoplasm | 3.1.3.5 | WP_003106611.1 | -

Genes: WP_003092811.1, W9W_RS0106275, WP_003084657.1, W9W_RS0106310, W9W_RS0120645, W9W_RS0106290, WP_017001576.1, W9W_RS0125470, W9W_RS0100165, W9W_RS0106300, WP_003098293.1, W9W_RS0111715, WP_003113476.1, W9W_RS0102240, WP_003106611.1, W9W_RS0119480, W9W_RS0116940, W9W_RS0112485, W9W_RS0102870, W9W_RS0123660